One subsystem of AGORA2 uncultured Clostridium sp ERR1022385, a genome-scale metabolic model of uncultured Clostridium sp ERR1022385, version 2.01: 7 reactions and 18 genes.

1. N-acetylglutamate synthase, EC 2.3.1.1
   Acetyl-CoA + L-glutamate -> N-acetyl-L-glutamate(2-) + CoA + H+  (cytosol)
   Genes: (uncultured_Clostridium_sp_ERR1022385.RAST.CDS.6460 or uncultured_Clostridium_sp_ERR1022385.RAST.CDS.4701) or (uncultured_Clostridium_sp_ERR1022385.RAST.CDS.1965 or uncultured_Clostridium_sp_ERR1022385.RAST.CDS.3364 or uncultured_Clostridium_sp_ERR1022385.RAST.CDS.4177 or uncultured_Clostridium_sp_ERR1022385.RAST.CDS.659 or uncultured_Clostridium_sp_ERR1022385.RAST.CDS.1305 or uncultured_Clostridium_sp_ERR1022385.RAST.CDS.218 or uncultured_Clostridium_sp_ERR1022385.RAST.CDS.4206 or uncultured_Clostridium_sp_ERR1022385.RAST.CDS.2526)

2. Acetylornithine deacetylase, reversible, EC 3.5.1.14, 3.5.1.16
   N(2)-acetyl-L-ornithine + H2O <-> Acetate + Ornithine  (cytosol)
   Genes: uncultured_Clostridium_sp_ERR1022385.RAST.CDS.4367

3. ornithine carbamoyltransferase, EC 2.1.3.3
   Carbamoyl phosphate + Ornithine <-> L-citrulline + H+ + phosphate  (cytosol)
   Genes: uncultured_Clostridium_sp_ERR1022385.RAST.CDS.6456 or uncultured_Clostridium_sp_ERR1022385.RAST.CDS.3433 or uncultured_Clostridium_sp_ERR1022385.RAST.CDS.1515

4. Ornithine Decarboxylase, EC 4.1.1.17
   H+ + Ornithine -> CO2 + Putrescine  (cytosol)
   Genes: uncultured_Clostridium_sp_ERR1022385.RAST.CDS.2896

5. Spermidine Synthase, EC 2.5.1.16
   S-Adenosylmethioninamine + Putrescine -> 5-Methylthioadenosine + H+ + Spermidine  (cytosol)
   Genes: uncultured_Clostridium_sp_ERR1022385.RAST.CDS.3290

6. N-acetyl-g-glutamyl-phosphate reductase, EC 1.2.1.38
   2-acetamido-5-oxopentanoate + NADP+ + phosphate <-> N-acetyl-L-gamma-glutamyl phosphate(3-) + H+ + NADPH  (cytosol)
   Genes: uncultured_Clostridium_sp_ERR1022385.RAST.CDS.6461 or uncultured_Clostridium_sp_ERR1022385.RAST.CDS.4704

7. L-Glutamate 5-Semialdehyde Dehydratase (Spontaneous)
   L-Glutamate 5-semialdehyde -> 1-Pyrroline-5-carboxylate + H2O + H+  (cytosol)

Genes: uncultured_Clostridium_sp_ERR1022385.RAST.CDS.6460, uncultured_Clostridium_sp_ERR1022385.RAST.CDS.4701, uncultured_Clostridium_sp_ERR1022385.RAST.CDS.1965, uncultured_Clostridium_sp_ERR1022385.RAST.CDS.3364, uncultured_Clostridium_sp_ERR1022385.RAST.CDS.4177, uncultured_Clostridium_sp_ERR1022385.RAST.CDS.659, uncultured_Clostridium_sp_ERR1022385.RAST.CDS.1305, uncultured_Clostridium_sp_ERR1022385.RAST.CDS.218, uncultured_Clostridium_sp_ERR1022385.RAST.CDS.4206, uncultured_Clostridium_sp_ERR1022385.RAST.CDS.2526, uncultured_Clostridium_sp_ERR1022385.RAST.CDS.4367, uncultured_Clostridium_sp_ERR1022385.RAST.CDS.6461, uncultured_Clostridium_sp_ERR1022385.RAST.CDS.4704, uncultured_Clostridium_sp_ERR1022385.RAST.CDS.6456, uncultured_Clostridium_sp_ERR1022385.RAST.CDS.3433, uncultured_Clostridium_sp_ERR1022385.RAST.CDS.1515, uncultured_Clostridium_sp_ERR1022385.RAST.CDS.2896, uncultured_Clostridium_sp_ERR1022385.RAST.CDS.3290

Subsystem: Urea cycle